# Cardiolipin Biosynthesis CL(16:0/18:2(9Z,11Z)/i-22:0/23:0) (SMP0206484)

Organism: Homo sapiens
Category: Metabolite Pathway / Metabolic

## Description
Cardiolipin (CL) is an important component of the inner mitochondrial membrane where it constitutes about 20% of the total lipid composition. It is essential for the optimal function of numerous enzymes that are involved in mitochondrial energy metabolism (Wikipedia). Cardiolipin biosynthesis occurs mainly in the mitochondria, but there also exists an alternative synthesis route for CDP-diacylglycerol that takes place in the endoplasmic reticulum. This second route may supplement this pathway. All membrane-localized enzymes are coloured dark green in the image. First, dihydroxyacetone phosphate (or glycerone phosphate) from glycolysis is used by the cytosolic enzyme glycerol-3-phosphate dehydrogenase [NAD(+)] to synthesize sn-glycerol 3-phosphate. Second, the mitochondrial outer membrane enzyme glycerol-3-phosphate acyltransferase esterifies an acyl-group to the sn-1 position of sn-glycerol 3-phosphate to form 1-acyl-sn-glycerol 3-phosphate (lysophosphatidic acid or LPA). Third, the enzyme 1-acyl-sn-glycerol-3-phosphate acyltransferase converts LPA into phosphatidic acid (PA or 1,2-diacyl-sn-glycerol 3-phosphate) by esterifying an acyl-group to the sn-2 position of the glycerol backbone. PA is then transferred to the inner mitochondrial membrane to continue cardiolipin synthesis. Fourth, magnesium-dependent phosphatidate cytidylyltransferase catalyzes the conversion of PA into CDP-diacylglycerol. Fifth, CDP-diacylglycerol--glycerol-3-phosphate 3-phosphatidyltransferase synthesizes phosphatidylglycerophosphate (PGP). Sixth, phosphatidylglycerophosphatase and protein-tyrosine phosphatase dephosphorylates PGP to form phosphatidylglycerol (PG). Last, cardiolipin synthase catalyzes the synthesis of cardiolipin by transferring a phosphatidyl group from a second CDP-diacylglycerol to PG. It requires a divalent metal cation cofactor.

## References
PMID 16678169, PMID 21173190, PMID 22409430, PMID 18238778, PMID 16460752, PMID 24549054, PMID 7772607, PMID 14702039, PMID 17974005